One subsystem of Ricinus_communis_SEED_model (dengxiao01/model_contorl), a genome-scale metabolic model of Ricinus communis: 14 reactions and 14 genes.
The model file names no subsystems; reactions are grouped by the subsystem or pathway that their identifiers have in BiGG, VMH, KEGG or MetaCyc, so a group may be only a fragment of its pathway.

1. 5,6,7,8-Tetrahydrofolate:NADP+ oxidoreductase, EC 1.5.1.3
   NADP + Tetrahydrofolate <-> NADPH + H+ + Dihydrofolate  (cytosol_0)
   Genes: 30131.m007071 or 30170.m014082

2. 5,6,7,8-Tetrahydrofolate:NADP+ oxidoreductase, EC 1.5.1.3
   NADP + Tetrahydrofolate <-> NADPH + H+ + Dihydrofolate  (mitochondria_0)
   Genes: 30131.m007071 or 30170.m014082

3. Formate:tetrahydrofolate ligase (ADP-forming), EC 6.3.4.3
   ATP + Formate + Tetrahydrofolate <-> ADP + Phosphate + 10-Formyltetrahydrofolate  (cytosol_0)
   Genes: 29773.m000288 or 29773.m000286

4. 5,10-Methenyltetrahydrofolate 5-hydrolase(decyclizing), EC 3.5.4.9
   H2O + 5-10-Methenyltetrahydrofolate <-> H+ + 10-Formyltetrahydrofolate  (cytosol_0)
   Genes: 30129.m000363 or 30073.m002203 or 28806.m000146

5. 5,10-methylenetetrahydrofolate:NADP+ oxidoreductase, EC 1.5.1.5
   NADP + 5-10-Methylenetetrahydrofolate <-> NADPH + 5-10-Methenyltetrahydrofolate  (stroma_0)
   Genes: 30129.m000363 or 30073.m002203 or 28806.m000146

6. 5,10-Methenyltetrahydrofolate 5-hydrolase(decyclizing), EC 3.5.4.9
   H2O + 5-10-Methenyltetrahydrofolate <-> H+ + 10-Formyltetrahydrofolate  (stroma_0)
   Genes: 30129.m000363 or 30073.m002203 or 28806.m000146

7. S Aminomethyldihydrolipoylprotein 6S tetrahydrofolate aminomethyltransferase ammonia forming d0, EC 2.1.2.10
   H2O + 5-10-Methenyltetrahydrofolate <-> H+ + 5-Formyltetrahydrofolate  (stroma_0)
   Genes: 28333.m000569 or 29908.m005955 or 29629.m001438 or 30185.m000949 or 29222.m000393 or 29596.m000695

8. 5,10-methylenetetrahydrofolate:NADP+ oxidoreductase, EC 1.5.1.5
   NADP + 5-10-Methylenetetrahydrofolate <-> NADPH + 5-10-Methenyltetrahydrofolate  (mitochondria_0)
   Genes: 30129.m000363 or 30073.m002203 or 28806.m000146

9. 5,10-Methenyltetrahydrofolate 5-hydrolase(decyclizing), EC 3.5.4.9
   H2O + 5-10-Methenyltetrahydrofolate <-> H+ + 10-Formyltetrahydrofolate  (mitochondria_0)
   Genes: 30129.m000363 or 30073.m002203 or 28806.m000146

10. S Aminomethyldihydrolipoylprotein 6S tetrahydrofolate aminomethyltransferase ammonia forming m0, EC 2.1.2.10
   H2O + 5-10-Methenyltetrahydrofolate <-> H+ + 5-Formyltetrahydrofolate  (mitochondria_0)
   Genes: 28333.m000569 or 29908.m005955 or 29629.m001438 or 30185.m000949 or 29222.m000393 or 29596.m000695

11. 5-Formyltetrahydrofolate cyclo-ligase (ADP-forming), EC 6.3.3.2
   ATP + 5-Formyltetrahydrofolate -> ADP + Phosphate + 5-10-Methenyltetrahydrofolate  (mitochondria_0)
   Genes: unknown gene

12. 5-methyltetrahydrofolate:NAD+ oxidoreductase, EC 1.5.1.20
   NAD + 5-Methyltetrahydrofolate <-> NADH + H+ + 5-10-Methylenetetrahydrofolate  (cytosol_0)
   Genes: 28966.m000545

13. 5,10-methylenetetrahydrofolate:NADP+ oxidoreductase, EC 1.5.1.5
   NADP + 5-10-Methylenetetrahydrofolate <-> NADPH + 5-10-Methenyltetrahydrofolate  (cytosol_0)
   Genes: 30129.m000363 or 30073.m002203 or 28806.m000146

14. S Aminomethyldihydrolipoylprotein 6S tetrahydrofolate aminomethyltransferase ammonia forming, EC 2.1.2.10
   H2O + 5-10-Methenyltetrahydrofolate <-> H+ + 5-Formyltetrahydrofolate  (cytosol_0)
   Genes: 28333.m000569 or 29908.m005955 or 29629.m001438 or 30185.m000949 or 29222.m000393 or 29596.m000695

Subsystem: One carbon pool by folate